Reactions with no subsystem in Enterobacter cloacae (strain SCF1) (part 3 of 6)
Subsystem of Path2Models BMID000000141500, a genome-scale metabolic model of Enterobacter cloacae (strain SCF1). It holds 860 reactions and 709 genes.

- H2O + alpha,alpha-trehalose 6-phosphate(2-) <=> beta-D-glucose + beta-D-glucose 6-phosphate(2-) in the intracellular. MNXR24841_i (EC 3.2.1.93), encoded by MetaCyc_GH9V_3991_MONOMER.
- beta-D-glucose + a debranched limit dextrin <=> a limit dextrin with short branches + H2O in the intracellular. MNXR19762_i (EC 3.2.1.33), no gene assigned.
- limit dextrin <=> a limit dextrin with short branches in the intracellular. MNXR63669_i (EC 2.4.1.25), encoded by MetaCyc_GH9V_321_MONOMER.
- beta-D-glucose + L-glutamine residue <=> an ubiquinol + D-glucono-1,5-lactone in the intracellular. MNXR61961_i (EC 1.1.5.2), encoded by MetaCyc_GH9V_3676_MONOMER.
- 5 H(+) + NADH(2-) + L-glutamine residue <=> 4 H(+) + an ubiquinol + NAD(+) in the intracellular. MNXR62045_i (EC 1.6.5.3), encoded by MetaCyc_GH9V_1004_MONOMER or MetaCyc_GH9V_1006_MONOMER or MetaCyc_GH9V_1476_MONOMER or MetaCyc_GH9V_1478_MONOMER or MetaCyc_GH9V_1484_MONOMER or MetaCyc_GH9V_1485_MONOMER or MetaCyc_GH9V_1486_MONOMER or MetaCyc_GH9V_1487_MONOMER or MetaCyc_GH9V_1488_MONOMER or MetaCyc_GH9V_3551_MONOMER or MetaCyc_GH9V_3552_MONOMER or MetaCyc_GH9V_3553_MONOMER or MetaCyc_GH9V_3554_MONOMER or MetaCyc_GH9V_3555_MONOMER or MetaCyc_GH9V_3556_MONOMER.
- H(+) + an ubiquinol + S-adenosyl-L-homocysteine <=> S-adenosyl-L-methionine + a demethylated ubiquinol in the intracellular. MNXR21696_i (EC 2.1.1.64), encoded by MetaCyc_GH9V_1521_MONOMER.
- S-adenosyl-L-homocysteine + malonyl-CoA methyl ester <=> S-adenosyl-L-methionine + malonyl-CoA in the intracellular. MNXR62389_i (EC 2.1.1.197), no gene assigned.
- H(+) + ADP + phosphate + malonyl-CoA <=> acetyl-CoA(4-) + ATP + bicarbonate in the intracellular. MNXR61852_i (EC 6.4.1.2), encoded by MetaCyc_GH9V_458_MONOMER or MetaCyc_GH9V_459_MONOMER or MetaCyc_GH9V_3626_MONOMER.
- 2 H(+) + carbamoyl phosphate(2-) + 2 ADP + phosphate <=> NH4(+) + 2 ATP + bicarbonate in the intracellular. R07641 (EC 6.3.4.16, 6.3.5.5), encoded by MetaCyc_GH9V_3758_MONOMER or MetaCyc_GH9V_3759_MONOMER. KEGG R07641.
- H(+) + 2 CO(2) + NH4(+) <=> 3 H(+) + isocyanic acid + bicarbonate in the intracellular. Cyanate aminohydrolase (EC 4.2.1.104), encoded by MetaCyc_GH9V_988_MONOMER. KEGG R10079.
- oxaloacetate + phosphate <=> bicarbonate + phosphoenolpyruvate in the intracellular. MNXR6776_i (EC 4.1.1.31), encoded by MetaCyc_GH9V_4390_MONOMER.
- pyruvate + glycerone phosphate <=> glycerone + phosphoenolpyruvate in the intracellular. Phosphoenolpyruvate:glycerone phosphotransferase (EC 2.7.1.121), encoded by MetaCyc_GH9V_3522_MONOMER or MetaCyc_GH9V_3574_MONOMER. KEGG R01012.
- pyruvate + 3'-phospho-L-histidine <=> a [protein]-L-histidine + phosphoenolpyruvate in the intracellular. MNXR61613_i (EC 2.7.3.9), encoded by MetaCyc_GH9V_1366_MONOMER or MetaCyc_GH9V_3575_MONOMER or MetaCyc_GH9V_4397_MONOMER or MetaCyc_GH9V_3521_MONOMER.
- 3'-phospho-L-histidine + alpha-lactose <=> lactose 6-phosphate + a [protein]-L-histidine in the intracellular. MNXR62005_i (EC 2.7.1.69), encoded by MetaCyc_GH9V_51_MONOMER or MetaCyc_GH9V_565_MONOMER or MetaCyc_GH9V_572_MONOMER or MetaCyc_GH9V_835_MONOMER or MetaCyc_GH9V_1010_MONOMER or MetaCyc_GH9V_1042_MONOMER or MetaCyc_GH9V_1308_MONOMER or MetaCyc_GH9V_1525_MONOMER or MetaCyc_GH9V_1573_MONOMER or MetaCyc_GH9V_2020_MONOMER or MetaCyc_GH9V_2258_MONOMER or MetaCyc_GH9V_2499_MONOMER or MetaCyc_GH9V_2596_MONOMER or MetaCyc_GH9V_2597_MONOMER or MetaCyc_GH9V_2651_MONOMER or MetaCyc_GH9V_2741_MONOMER or MetaCyc_GH9V_3193_MONOMER or MetaCyc_GH9V_3841_MONOMER or MetaCyc_GH9V_3990_MONOMER or MetaCyc_GH9V_3997_MONOMER or MetaCyc_GH9V_4048_MONOMER or MetaCyc_GH9V_4192_MONOMER or MetaCyc_GH9V_4395_MONOMER.
- H2O + a [protein]-L-histidine + D-fructofuranose 1-phosphate(2-) <=> keto-D-fructose + 3'-phospho-L-histidine in the intracellular. MNXR61950_i (EC 2.7.1.69), encoded by MetaCyc_GH9V_51_MONOMER or MetaCyc_GH9V_565_MONOMER or MetaCyc_GH9V_572_MONOMER or MetaCyc_GH9V_835_MONOMER or MetaCyc_GH9V_1010_MONOMER or MetaCyc_GH9V_1042_MONOMER or MetaCyc_GH9V_1308_MONOMER or MetaCyc_GH9V_1525_MONOMER or MetaCyc_GH9V_1573_MONOMER or MetaCyc_GH9V_2020_MONOMER or MetaCyc_GH9V_2258_MONOMER or MetaCyc_GH9V_2499_MONOMER or MetaCyc_GH9V_2596_MONOMER or MetaCyc_GH9V_2597_MONOMER or MetaCyc_GH9V_2651_MONOMER or MetaCyc_GH9V_2741_MONOMER or MetaCyc_GH9V_3193_MONOMER or MetaCyc_GH9V_3841_MONOMER or MetaCyc_GH9V_3990_MONOMER or MetaCyc_GH9V_3997_MONOMER or MetaCyc_GH9V_4048_MONOMER or MetaCyc_GH9V_4192_MONOMER or MetaCyc_GH9V_4395_MONOMER.
- D-glucopyranose <=> keto-D-fructose in the intracellular. MNXR61962_i (EC 5.3.1.5), encoded by MetaCyc_GH9V_178_MONOMER.
- sucrose + 3'-phospho-L-histidine <=> a [protein]-L-histidine + sugar phosphate in the intracellular. MNXR61610_i (EC 2.7.1.69), encoded by MetaCyc_GH9V_51_MONOMER or MetaCyc_GH9V_565_MONOMER or MetaCyc_GH9V_572_MONOMER or MetaCyc_GH9V_835_MONOMER or MetaCyc_GH9V_1010_MONOMER or MetaCyc_GH9V_1042_MONOMER or MetaCyc_GH9V_1308_MONOMER or MetaCyc_GH9V_1525_MONOMER or MetaCyc_GH9V_1573_MONOMER or MetaCyc_GH9V_2020_MONOMER or MetaCyc_GH9V_2258_MONOMER or MetaCyc_GH9V_2499_MONOMER or MetaCyc_GH9V_2596_MONOMER or MetaCyc_GH9V_2597_MONOMER or MetaCyc_GH9V_2651_MONOMER or MetaCyc_GH9V_2741_MONOMER or MetaCyc_GH9V_3193_MONOMER or MetaCyc_GH9V_3841_MONOMER or MetaCyc_GH9V_3990_MONOMER or MetaCyc_GH9V_3997_MONOMER or MetaCyc_GH9V_4048_MONOMER or MetaCyc_GH9V_4192_MONOMER or MetaCyc_GH9V_4395_MONOMER.
- H(+) + a protein N-phospho-L-histidine + ADP <=> ATP + a [protein]-L-histidine in the intracellular. MNXR19579_i (EC 2.7.13.3), encoded by MetaCyc_GH9V_1534_MONOMER.
- 7 H(+) + nitrite + 6 a reduced c-type cytochrome <=> NH4(+) + 2 H2O + 6 ferricytochrome c in the intracellular. MNXR61471_i (EC 1.7.2.2), no gene assigned.
- (S)-lactate + 2 ferricytochrome c <=> 2 a reduced c-type cytochrome + pyruvate in the intracellular. MNXR61999_i (EC 1.1.2.3), encoded by MetaCyc_GH9V_164_MONOMER or MetaCyc_GH9V_3864_MONOMER.
- 2 H2O + 4 ferricytochrome c <=> 4 a reduced c-type cytochrome + dioxygen in the intracellular. MNXR61914_i (EC 1.9.3.1), encoded by MetaCyc_GH9V_3440_MONOMER.
- 2 a reduced c-type cytochrome + L-glutamine residue <=> an ubiquinol + 2 ferricytochrome c in the intracellular. MNXR61449_i (EC 1.10.2.2), no gene assigned.
- nitrite + H2O + L-glutamine residue <=> an ubiquinol + nitrate in the intracellular. MNXR63940_i (EC 1.7.99.4), encoded by MetaCyc_GH9V_2104_MONOMER or MetaCyc_GH9V_2405_MONOMER or MetaCyc_GH9V_2103_MONOMER or MetaCyc_GH9V_2105_MONOMER or MetaCyc_GH9V_2106_MONOMER or MetaCyc_GH9V_2398_MONOMER or MetaCyc_GH9V_2404_MONOMER or MetaCyc_GH9V_2406_MONOMER or MetaCyc_GH9V_2407_MONOMER or MetaCyc_GH9V_4473_MONOMER.
- L-glutamine residue + sn-glycerol 3-phosphate(2-) <=> an ubiquinol + glycerone phosphate in the intracellular. MNXR63900_i (EC 1.1.5.3), encoded by MetaCyc_GH9V_1511_MONOMER or MetaCyc_GH9V_1513_MONOMER.
- 8 H(+) + 2 H2O + 2 L-glutamine residue <=> 8 H(+) + 2 an ubiquinol + dioxygen in the intracellular. MNXR63907_i (EC 1.10.3.10), encoded by MetaCyc_GH9V_3439_MONOMER or MetaCyc_GH9V_3441_MONOMER or MetaCyc_GH9V_3442_MONOMER.
- 4 H(+) + 2 H2O + 2 L-glutamine residue <=> 4 H(+) + 2 an ubiquinol + dioxygen in the intracellular. MNXR63906_i (EC 1.10.3.-), encoded by MetaCyc_GH9V_2441_MONOMER or MetaCyc_GH9V_2442_MONOMER or MetaCyc_GH9V_3145_MONOMER or MetaCyc_GH9V_3146_MONOMER or MetaCyc_GH9V_3439_MONOMER.
- 5 H(+) + 2 H2O + 2 L-glutamine residue <=> 5 H(+) + 2 an ubiquinol + dioxygen in the intracellular. MNXR62587_i (EC 1.10.3.10, 1.10.3.11), encoded by MetaCyc_GH9V_2441_MONOMER or MetaCyc_GH9V_2442_MONOMER or MetaCyc_GH9V_3145_MONOMER or MetaCyc_GH9V_3146_MONOMER or MetaCyc_GH9V_3439_MONOMER.
- succinate(2-) + L-glutamine residue <=> an ubiquinol + fumarate(2-) in the intracellular. MNXR64189_i (EC 1.3.5.1), encoded by MetaCyc_GH9V_3160_MONOMER or MetaCyc_GH9V_3162_MONOMER.
- (S)-dihydroorotate + L-glutamine residue <=> an ubiquinol + orotate in the intracellular. MNXR63948_i (EC 1.3.5.2, 1.3.99.11), encoded by MetaCyc_GH9V_2904_MONOMER.
- H(+) + NADH(2-) + L-glutamine residue <=> an ubiquinol + NAD(+) in the intracellular. MNXR63912_i (EC 1.6.5.3, 1.6.5.9), encoded by MetaCyc_GH9V_1476_MONOMER or MetaCyc_GH9V_1478_MONOMER or MetaCyc_GH9V_1484_MONOMER.
- 5 H(+) + NADH(2-) + 2 reduced ferredoxin <=> 2 oxidized ferredoxin + NAD(+) + 2 H2 in the intracellular. hydrogen:NAD+, ferredoxin oxidoreductase (EC 1.12.1.4), encoded by MetaCyc_GH9V_2516_MONOMER. KEGG R09508.
- 2 H(+) + reduced ferredoxin <=> oxidized ferredoxin + H2 in the intracellular. hydrogen:ferredoxin oxidoreductase (EC 1.12.7.2, 1.12.99.-), encoded by MetaCyc_GH9V_2516_MONOMER. KEGG R00019.
- 3 H(+) + NH4(+) + 2 reduced ferredoxin + 2-oxoglutarate <=> 2 oxidized ferredoxin + H2O + L-glutamate in the intracellular. L-glutamate:ferredoxin oxidoreductase (deaminating) (EC 1.4.7.1), encoded by MetaCyc_GH9V_492_MONOMER or MetaCyc_GH9V_2851_MONOMER or MetaCyc_GH9V_493_MONOMER. KEGG R10086.
- H(+) + CO(2) + reduced ferredoxin <=> oxidized ferredoxin + H2O + carbon monoxide in the intracellular. MNXR57132_i (EC 1.2.7.4), no gene assigned.
- CoA + a [methyl-Co(III) corrinoid Fe-S protein] + carbon monoxide <=> acetyl-CoA(4-) + a [Co(I) corrinoid Fe-S protein] in the intracellular. MNXR61853_i (EC 2.3.1.169), no gene assigned.
- 5-methyltetrahydrofolate(2-) + a [Co(I) corrinoid Fe-S protein] <=> (6S)-5,6,7,8-tetrahydrofolate + a [methyl-Co(III) corrinoid Fe-S protein] in the intracellular. MNXR20546_i (EC 2.1.1.258), no gene assigned.
- (6S)-5,6,7,8-tetrahydrofolate + N-formylmethionyl-tRNA(fMet) <=> 10-formyltetrahydrofolate(2-) + L-methionyl-tRNA(fMet) in the intracellular. MNXR62026_i (EC 2.1.2.9), encoded by MetaCyc_GH9V_429_MONOMER.
- q-10-formyldihydrofolate: C20H19N7O7 + NADH(2-) + H(+) <=> 10-formyltetrahydrofolate(2-) + NAD(+) in the intracellular. RXN-13909, encoded by MetaCyc_GH9V_3289_MONOMER.
- H(+) + NADH(2-) <=> NAD(+) + H2 in the intracellular. Hydrogen:NAD+ oxidoreductase (EC 1.12.1.2, 1.8.1.15), encoded by MetaCyc_GH9V_2516_MONOMER. KEGG R00700.
- H(+) + NADPH <=> NADP(+) + H2 in the intracellular. hydrogen:NADP+ oxidoreductase (EC 1.12.1.2, 1.12.1.3), encoded by MetaCyc_GH9V_2516_MONOMER. KEGG R07181.
- 2 H(+) + a reduced hydrogenase 3 <=> an oxidized hydrogenase 3 + H2 in the intracellular. MNXR62576_i, encoded by MetaCyc_GH9V_2516_MONOMER.
- H(+) + a reduced hydrogenase 3 + CO(2) <=> an oxidized hydrogenase 3 + formate in the intracellular. MNXR22038_i, encoded by MetaCyc_GH9V_2396_MONOMER or MetaCyc_GH9V_2397_MONOMER or MetaCyc_GH9V_4168_MONOMER or MetaCyc_GH9V_4474_MONOMER or MetaCyc_GH9V_4475_MONOMER.
- H(+) + N(2)-formyl-N(1)-(5-phospho-D-ribosyl)glycinamide(2-) + ADP + phosphate <=> ATP + formate + N(1)-(5-phospho-D-ribosyl)glycinamide(1-) in the intracellular. glycinamide ribonucleotide transformylase (EC 2.1.2.-), encoded by MetaCyc_GH9V_1300_MONOMER. KEGG R06974.
- H2O + GTP <=> H(+) + formate + 7,8-dihydroneopterin 3'-triphosphate(4-) in the intracellular. GTP 7,8-8,9-dihydrolase (EC 3.5.4.16), encoded by MetaCyc_GH9V_1585_MONOMER. KEGG R00424.
- H2O + formyl-L-methionyl peptide <=> H(+) + formate + methionyl peptide in the intracellular. Formyl-L-methionyl peptide amidohydrolase (EC 3.5.1.88), encoded by MetaCyc_GH9V_430_MONOMER. KEGG R05635.
- H(+) + formate + an oxidized electron acceptor <=> CO(2) + AH2 in the intracellular. formate:acceptor oxidoreductase (EC 1.1.99.33), encoded by MetaCyc_GH9V_2396_MONOMER or MetaCyc_GH9V_2397_MONOMER or MetaCyc_GH9V_4168_MONOMER or MetaCyc_GH9V_4474_MONOMER or MetaCyc_GH9V_4475_MONOMER. KEGG R09481.
- AH2 + poly(sulfide) macromolecule <=> poly(sulfide) macromolecule + hydrogen sulfide + an oxidized electron acceptor in the intracellular. MNXR63485_i (EC 1.97.1.3), encoded by MetaCyc_GH9V_2193_MONOMER or MetaCyc_GH9V_2515_MONOMER.
- H(+) + poly(sulfide) macromolecule <=> elemental sulfur + hydrogen sulfide in the intracellular. MNXR37787_i, no gene assigned.
- elemental sulfur + glutathione <=> S-sulfanylglutathionate(1-) in the intracellular. MNXR24790_i, no gene assigned.
- glutathione + intracellular S0 <=> S-sulfanylglutathionate(1-) in the intracellular. MNXR23095_i, no gene assigned.
- 2 H(+) + 2 S-sulfanylglutathionate(1-) <=> bisorganyltrisulfane + hydrogen sulfide in the intracellular. MNXR37333_i, no gene assigned.
- a DsrC protein with an intramolecular disulfide bond + hydrogen sulfide <=> [DsrC] persulfide in the intracellular. MNXR37478_i, no gene assigned.
- 3 H2O + [DsrC] persulfide <=> HSO(3)(-) + a DsrC protein with an intramolecular disulfide bond in the intracellular. MNXR21811_i (EC 1.8.99.1), encoded by MetaCyc_GH9V_960_MONOMER.
- a DsrC protein with an intramolecular disulfide bond <=> a DsrC sulfur carrier protein in the intracellular. MNXR21792_i, no gene assigned.
- 3 H2O + [DsrC] persulfide <=> HSO(3)(-) + a DsrC sulfur carrier protein in the intracellular. MNXR21790_i (EC 1.8.99.1), encoded by MetaCyc_GH9V_960_MONOMER.
- a DsrEFH complex + [DsrC] persulfide <=> [DsrEFH complex] persulfide + a DsrC sulfur carrier protein in the intracellular. MNXR21810_i, no gene assigned.
- a DsrEFH complex + a perthiol <=> [DsrEFH complex] persulfide + holo-[acyl-carrier protein] in the intracellular. MNXR37480_i, no gene assigned.
- a cis-delta17-C36:1-[acp] + a malonyl-[acp] <=> a cis-delta19-3-oxo-C38:1-[acp] + CO(2) + holo-[acyl-carrier protein] in the intracellular. MNXR64009_i (EC 2.3.1.41), encoded by MetaCyc_GH9V_2751_MONOMER.
- a cis-delta11-3-oxo-C30:1-[acp] + CO(2) + holo-[acyl-carrier protein] <=> a cis-delta9-C28:1-[acp] + a malonyl-[acp] in the intracellular. MNXR64020_i (EC 2.3.1.41), encoded by MetaCyc_GH9V_2751_MONOMER.
- a cis-delta5-C24:1-[acp] + a malonyl-[acp] <=> a cis-delta7-3-oxo-C26:1-[acp] + CO(2) + holo-[acyl-carrier protein] in the intracellular. MNXR64045_i (EC 2.3.1.41), encoded by MetaCyc_GH9V_2751_MONOMER.
- a cis-delta11-C30:1-[acp] + a malonyl-[acp] <=> a cis-delta13-3-oxo-C32:1-[acp] + CO(2) + holo-[acyl-carrier protein] in the intracellular. MNXR64034_i (EC 2.3.1.41), encoded by MetaCyc_GH9V_2751_MONOMER.
- a cis-delta13-C32:1-[acp] + a malonyl-[acp] <=> a cis-delta15-3-oxo-C34:1-[acp] + CO(2) + holo-[acyl-carrier protein] in the intracellular. MNXR64047_i (EC 2.3.1.41), encoded by MetaCyc_GH9V_2751_MONOMER.
- a cis-docos-3-enoyl-[acp] + a malonyl-[acp] <=> a cis-delta5-3-oxo-C24:1-[acp] + CO(2) + holo-[acyl-carrier protein] in the intracellular. MNXR64038_i (EC 2.3.1.41), encoded by MetaCyc_GH9V_2751_MONOMER.
- CO(2) + a 3-oxoacyl-[acp] + holo-[acyl-carrier protein] <=> a 2,3,4-saturated fatty acyl-[acp] + a malonyl-[acp] in the intracellular. MNXR36837_i (EC 2.3.1.41), encoded by MetaCyc_GH9V_2751_MONOMER.
- CO(2) + a 3-oxo-myristoyl-[acp] + holo-[acyl-carrier protein] <=> a dodecanoyl-[acp] + a malonyl-[acp] in the intracellular. MNXR37884_i (EC 2.3.1.41), no gene assigned.
- CO(2) + a 3-oxo-octanoyl-[acp] + holo-[acyl-carrier protein] <=> a malonyl-[acp] + a hexanoyl-[acp] in the intracellular. MNXR37881_i (EC 2.3.1.41), no gene assigned.
- CoA + CO(2) + a 3-oxo-behenoyl-[acp] <=> icosanoyl-CoA(4-) + a malonyl-[acp] in the intracellular. MNXR24531_i (EC 2.3.1.41), encoded by MetaCyc_GH9V_257_MONOMER or MetaCyc_GH9V_260_MONOMER or MetaCyc_GH9V_1437_MONOMER or MetaCyc_GH9V_2747_MONOMER or MetaCyc_GH9V_2751_MONOMER.
- CO(2) + a 3-oxoacyl-[acp] + holo-[acyl-carrier protein] <=> a malonyl-[acp] + acyl-[acyl-carrier protein] in the intracellular. MNXR61508_i (EC 2.3.1.41), encoded by MetaCyc_GH9V_257_MONOMER or MetaCyc_GH9V_260_MONOMER or MetaCyc_GH9V_1437_MONOMER or MetaCyc_GH9V_2747_MONOMER or MetaCyc_GH9V_2751_MONOMER.
- CO(2) + an acetoacetyl-[acp] + holo-[acyl-carrier protein] <=> acetyl-[acyl-carrier protein] + a malonyl-[acp] in the intracellular. MNXR47463_i (EC 2.3.1.41), encoded by MetaCyc_GH9V_257_MONOMER or MetaCyc_GH9V_260_MONOMER or MetaCyc_GH9V_1437_MONOMER.
- a cis-delta19-C38:1-[acp] + a malonyl-[acp] <=> a cis-delta21-3-oxo-C40:1-[acp] + CO(2) + holo-[acyl-carrier protein] in the intracellular. MNXR64018_i (EC 2.3.1.41), encoded by MetaCyc_GH9V_257_MONOMER or MetaCyc_GH9V_260_MONOMER or MetaCyc_GH9V_1437_MONOMER or MetaCyc_GH9V_2747_MONOMER.
- a palmitoyl-[acp] + a malonyl-[acp] <=> a 3-oxo-stearoyl-[acp] + CO(2) + holo-[acyl-carrier protein] in the intracellular. RXN3O-1803, encoded by MetaCyc_GH9V_257_MONOMER or MetaCyc_GH9V_260_MONOMER or MetaCyc_GH9V_1437_MONOMER or MetaCyc_GH9V_2747_MONOMER.
- H(+) + a palmitoyl-[acp] + malonyl-CoA <=> a 3-oxo-stearoyl-[acp] + CoA + CO(2) in the intracellular. MNXR63788_i (EC 2.3.1.41), encoded by MetaCyc_GH9V_257_MONOMER or MetaCyc_GH9V_260_MONOMER or MetaCyc_GH9V_1437_MONOMER or MetaCyc_GH9V_2747_MONOMER or MetaCyc_GH9V_2751_MONOMER.
- H(+) + glycine + succinyl-CoA <=> CoA + CO(2) + 5-aminolevulinate in the intracellular. MNXR61836_i (EC 2.3.1.37), no gene assigned.
- 2 H(+) + S-adenosyl-L-methionine + cobalt-precorrin-7 <=> CO(2) + S-adenosyl-L-homocysteine + cobalt-precorrin-8x in the intracellular. MNXR9219_i (EC 2.1.1.196), encoded by MetaCyc_GH9V_1805_MONOMER.
- cobalt-precorrin-8x <=> cobyrinate in the intracellular. MNXR37818_i, encoded by MetaCyc_GH9V_1803_MONOMER.
- 2 H2O + 2 ATP + 2 L-glutamine zwitterion + cobyrinate <=> 3 H(+) + 2 ADP + 2 L-glutamate + 2 phosphate + cob(II)yrinic acid a,c diamide(4-) in the intracellular. MNXR63614_i (EC 6.3.5.11), encoded by MetaCyc_GH9V_1801_MONOMER.
- 3 H(+) + flavin mononucleotide + 2 cob(I)yrinate a,c-diamide <=> FMNH2 + 2 cob(II)yrinic acid a,c diamide(4-) in the intracellular. MNXR62101_i (EC 1.16.8.1), encoded by MetaCyc_GH9V_3188_MONOMER.
- 2-oxoglutarate + aromatic amino acid <=> L-glutamate + an aromatic oxo-acid in the intracellular. MNXR61606_i (EC 2.6.1.57), encoded by MetaCyc_GH9V_4197_MONOMER.
- a 5,10-methylene-tetrahydrofolate + ATP + L-glutamate <=> a 5,10-methylene-tetrahydrofolate + ADP + phosphate in the intracellular. MNXR37935_i (EC 6.3.2.17), encoded by MetaCyc_GH9V_1445_MONOMER.
- ATP + an N10-formyl-tetrahydrofolate + L-glutamate <=> ADP + an N10-formyl-tetrahydrofolate + phosphate in the intracellular. MNXR37110_i (EC 6.3.2.17), encoded by MetaCyc_GH9V_1445_MONOMER.
- a tetrahydrofolate-glutamate + ATP + L-glutamate <=> a tetrahydrofolate-glutamate + ADP + phosphate in the intracellular. MNXR37108_i (EC 6.3.2.17), encoded by MetaCyc_GH9V_1445_MONOMER.
- H(+) + S-adenosyl-L-homocysteine + N1-methylguanine9 in tRNA <=> guanine9 in tRNA + S-adenosyl-L-methionine in the intracellular. MNXR57541_i (EC 2.1.1.221), encoded by MetaCyc_GH9V_1139_MONOMER.
- H(+) + S-adenosyl-L-homocysteine + N1-methylguanine37 in tRNA <=> guanine37 in tRNA + S-adenosyl-L-methionine in the intracellular. MNXR57540_i (EC 2.1.1.228), encoded by MetaCyc_GH9V_1139_MONOMER.
- H(+) + S-adenosyl-L-homocysteine + acetate + precorrin-6A <=> precorrin-5(8-) + S-adenosyl-L-methionine + H2O in the intracellular. MNXR32316_i (EC 2.1.1.152), no gene assigned.
- 2 H(+) + S-adenosyl-L-homocysteine + cobalt-precorrin-6A <=> S-adenosyl-L-methionine + cobalt-precorrin-5B in the intracellular. MNXR9218_i (EC 2.1.1.195), encoded by MetaCyc_GH9V_1804_MONOMER.
- H2O + cobalt-precorrin-5A <=> H(+) + cobalt-precorrin-5B + acetaldehyde in the intracellular. MNXR9226_i (EC 3.7.1.12), encoded by MetaCyc_GH9V_1808_MONOMER.
- 2 H2O + acetaldehyde <=> hydrogen peroxide + ethanol in the intracellular. MNXR1047_i (EC 1.11.1.6), encoded by MetaCyc_GH9V_4406_MONOMER or MetaCyc_GH9V_3850_MONOMER.
- 4-fluoro-L-threonine zwitterion + acetaldehyde <=> L-threonine zwitterion + fluoroacetaldehyde in the intracellular. fluoroacetaldehyde:L-threonine aldehydetransferase (EC 2.2.1.8), no gene assigned. KEGG R07247.
- H2O + fluoroacetaldehyde + NAD(+) <=> 2 H(+) + NADH(2-) + fluoroacetate in the intracellular. fluoroacetaldehyde:NAD+ oxidoreductase (EC 1.2.1.69), no gene assigned. KEGG R07156.
- H(+) + NADH(2-) + propanoyl-CoA <=> CoA + NAD(+) + propanal in the intracellular. MNXR62675_i (EC 1.2.1.-), encoded by MetaCyc_GH9V_1785_MONOMER.
- H(+) + NADH(2-) + a [2-oxoglutarate dehydrogenase E2 protein] N6-lipoyl-L-lysine <=> a [2-oxoglutarate dehydrogenase E2 protein] N6-dihydrolipoyl-L-lysine + NAD(+) in the intracellular. MNXR22917_i (EC 1.8.1.4), encoded by MetaCyc_GH9V_3686_MONOMER.
- H(+) + a [2-oxoglutarate dehydrogenase E2 protein] N6-dihydrolipoyl-L-lysine + succinyl-CoA <=> CoA + a [2-oxoglutarate dehydrogenase E2 protein] N6-S-succinyldihydrolipoyl-L-lysine in the intracellular. MNXR63852_i (EC 2.3.1.61), no gene assigned.
- 2 H(+) + a [2-oxoglutarate dehydrogenase E2 protein] N6-lipoyl-L-lysine + 2-oxoglutarate <=> a [2-oxoglutarate dehydrogenase E2 protein] N6-S-succinyldihydrolipoyl-L-lysine + CO(2) in the intracellular. MNXR19607_i (EC 1.2.4.2), encoded by MetaCyc_GH9V_3158_MONOMER.
- (S)-3-methyl-2-oxovalerate + an [apo BCAA dehydrogenase E2 protein] N6-lipoyl-L-lysine <=> [lipoamide acyltransferase] N6-S-[2-methylbutanoyl]dihydrolipoyl-L-lysine + CO(2) in the intracellular. MNXR20554_i (EC 1.2.4.4), no gene assigned.
- 2-methylbutanoyl-CoA + an [apo BCAA dehydrogenase E2 protein] N6-dihydrolipoyl-L-lysine <=> [lipoamide acyltransferase] N6-S-[2-methylbutanoyl]dihydrolipoyl-L-lysine + CoA in the intracellular. MNXR37192_i (EC 2.3.1.168), no gene assigned.
- CoA + (S)-3-methyl-2-oxovalerate + NAD(+) <=> NADH(2-) + CO(2) + 2-methylbutanoyl-CoA in the intracellular. (S)-3-methyl-2-oxopentanoate:NAD+ 2-oxidoreductase (CoA-methylbutanoylating) (EC 1.2.1.-, 1.2.1.25), encoded by MetaCyc_GH9V_3686_MONOMER. KEGG R03171.
- an oxidized electron-transfer flavoprotein + 2-methylbutanoyl-CoA <=> a reduced electron-transfer flavoprotein + 2-methylbut-2-enoyl-CoA in the intracellular. MNXR36760_i (EC 1.3.8.5), no gene assigned.
- crotonoyl-CoA(4-) + a reduced electron-transfer flavoprotein <=> an oxidized electron-transfer flavoprotein + butanoyl-CoA in the intracellular. MNXR20180_i (EC 1.3.8.1), no gene assigned.
- acetoacetate + butanoyl-CoA <=> butyrate + acetoacetyl-CoA in the intracellular. MNXR61623_i (EC 2.8.3.9), encoded by MetaCyc_GH9V_1531_MONOMER.
- acetoacetate + succinyl-CoA <=> succinate(2-) + acetoacetyl-CoA in the intracellular. MNXR64155_i (EC 2.8.3.5), encoded by MetaCyc_GH9V_1408_MONOMER or MetaCyc_GH9V_1409_MONOMER.
- CoA + acetoacetyl-CoA <=> 2 acetyl-CoA(4-) in the intracellular. MNXR61851_i (EC 2.3.1.9), encoded by MetaCyc_GH9V_899_MONOMER or MetaCyc_GH9V_1528_MONOMER.
- H2O + 3-[(3aS,4S,5R,7aS)-5-hydroxy-7a-methyl-1-oxo-octahydro-1H-inden-4-yl]-3-oxopropanoyl-CoA <=> H(+) + 3-[(3aS,4S,5R,7aS)-5-hydroxy-7a-methyl-1-oxo-octahydro-1H-indene-4-carboxylate + acetyl-CoA(4-) in the intracellular. MNXR22346_i (EC 3.1.2.-), no gene assigned.
- CoA + 2-methylacetoacetyl-CoA(4-) <=> acetyl-CoA(4-) + propanoyl-CoA in the intracellular. MNXR62028_i (EC 2.3.1.9), encoded by MetaCyc_GH9V_899_MONOMER or MetaCyc_GH9V_1528_MONOMER.
- diphosphate(3-) + AMP + propanoyl-CoA <=> CoA + ATP + propionate in the intracellular. MNXR62077_i (EC 6.2.1.17), encoded by MetaCyc_GH9V_1410_MONOMER.
- CoA + β-ketovaleryl-CoA <=> acetyl-CoA(4-) + propanoyl-CoA in the intracellular. MNXR62625_i (EC 2.3.1.9), encoded by MetaCyc_GH9V_899_MONOMER or MetaCyc_GH9V_1528_MONOMER.
- H2O + oxaloacetate + propanoyl-CoA <=> H(+) + CoA + (2S,3S)-2-methylcitrate(3-) in the intracellular. MNXR61478_i (EC 2.3.3.5), encoded by MetaCyc_GH9V_1412_MONOMER.
- (Z)-but-2-ene-1,2,3-tricarboxylate + H2O <=> (2S,3S)-2-methylcitrate(3-) in the intracellular. MNXR33677_i (EC 4.2.1.79), encoded by MetaCyc_GH9V_1411_MONOMER.
- CoA + 3-oxo-fatty acyl-CoA(4-) <=> acetyl-CoA(4-) + a 2,3,4-saturated fatty acyl CoA in the intracellular. MNXR61995_i (EC 2.3.1.16), encoded by MetaCyc_GH9V_2462_MONOMER or MetaCyc_GH9V_4287_MONOMER or MetaCyc_GH9V_1426_MONOMER.
- H2O + a 2,3,4-saturated fatty acyl CoA <=> H(+) + CoA + a 2,3,4-saturated fatty acid in the intracellular. MNXR64197_i (EC 3.1.2.2), no gene assigned.
- CoA + 3-oxodecanoyl-CoA <=> acetyl-CoA(4-) + octanoyl-CoA(4-) in the intracellular. MNXR63113_i (EC 2.3.1.16), encoded by MetaCyc_GH9V_2462_MONOMER or MetaCyc_GH9V_4287_MONOMER.
- CoA + 4-hydroxybenzoyl-acetyl-CoA <=> acetyl-CoA(4-) + 4-hydroxybenzoyl-CoA(4-) in the intracellular. MNXR21332_i (EC 2.3.1.16), encoded by MetaCyc_GH9V_2462_MONOMER or MetaCyc_GH9V_4287_MONOMER or MetaCyc_GH9V_1426_MONOMER.
- CoA + 3-oxohexanoyl-CoA <=> acetyl-CoA(4-) + butanoyl-CoA in the intracellular. MNXR62627_i (EC 2.3.1.16), encoded by MetaCyc_GH9V_2462_MONOMER or MetaCyc_GH9V_4287_MONOMER.
- CoA + 3,22-dioxochol-4-en-24-oyl-CoA <=> acetyl-CoA(4-) + 3-oxo-23,24-bisnorchol-4-en-22-oyl-CoA in the intracellular. MNXR22325_i (EC 2.3.1.16), encoded by MetaCyc_GH9V_2462_MONOMER or MetaCyc_GH9V_4287_MONOMER or MetaCyc_GH9V_1426_MONOMER.
- CoA + 3-oxoadipyl-CoA(5-) <=> acetyl-CoA(4-) + succinyl-CoA in the intracellular. MNXR63213_i (EC 2.3.1.174), encoded by MetaCyc_GH9V_2462_MONOMER.
- 3-oxo monocarboxylic acid + succinyl-CoA <=> 3-oxo-fatty acyl-CoA(4-) + succinate(2-) in the intracellular. MNXR61630_i (EC 2.8.3.5), encoded by MetaCyc_GH9V_1408_MONOMER or MetaCyc_GH9V_1409_MONOMER.
- H(+) + NADH(2-) + 3-oxo-fatty acyl-CoA(4-) <=> a (3S)-3-hydroxyacyl-CoA + NAD(+) in the intracellular. MNXR61444_i (EC 1.1.1.211, 1.1.1.35), encoded by MetaCyc_GH9V_2464_MONOMER.
- H2O + a trans-2-enoyl-CoA <=> a (3S)-3-hydroxyacyl-CoA in the intracellular. MNXR20333_i (EC 4.2.1.17, 4.2.1.74), encoded by MetaCyc_GH9V_848_MONOMER or MetaCyc_GH9V_2466_MONOMER or MetaCyc_GH9V_2527_MONOMER.
- H(+) + NADH(2-) + 3,22-dioxochol-4-en-24-oyl-CoA <=> NAD(+) + 22-hydroxy-3-oxochol-4-en-24-oyl-CoA in the intracellular. MNXR22324_i (EC 1.1.1.35), encoded by MetaCyc_GH9V_2464_MONOMER.
- H(+) + NADH(2-) + an [apo BCAA dehydrogenase E2 protein] N6-lipoyl-L-lysine <=> an [apo BCAA dehydrogenase E2 protein] N6-dihydrolipoyl-L-lysine + NAD(+) in the intracellular. MNXR22918_i (EC 1.8.1.4), encoded by MetaCyc_GH9V_3686_MONOMER.
- isobutyryl-CoA + an [apo BCAA dehydrogenase E2 protein] N6-dihydrolipoyl-L-lysine <=> an [apo BCAA dehydrogenase E2 protein] N6-S-[2-methylpropanoyl]dihydrolipoyl-L-lysine + CoA in the intracellular. MNXR19382_i (EC 2.3.1.168), no gene assigned.
- H(+) + 3-methyl-2-oxobutanoate + an [apo BCAA dehydrogenase E2 protein] N6-lipoyl-L-lysine <=> an [apo BCAA dehydrogenase E2 protein] N6-S-[2-methylpropanoyl]dihydrolipoyl-L-lysine + CO(2) in the intracellular. MNXR61463_i (EC 1.2.4.4), no gene assigned.
- 2 H(+) + 2-oxoglutarate + dioxygen <=> 3 CO(2) + H2O + ethene in the intracellular. 2-oxoglutarate:oxygen oxidoreductase (decarboxylating, ethylene-forming) (EC 1.13.12.19), no gene assigned. KEGG R09784.
- H(+) + N(omega)-hydroxyarginine + CO(2) + succinate(2-) <=> 2-oxoglutarate + dioxygen + L-argininium(1+) in the intracellular. MNXR9564_i (EC 1.14.11.34), no gene assigned.
- D-threo-isocitrate(3-) + NADP(+) <=> CO(2) + 2-oxoglutarate + NADPH in the intracellular. MNXR3069_i (EC 1.1.1.42), encoded by MetaCyc_GH9V_2707_MONOMER.
- H(+) + H(+) + 3-ureido-isobutyrate + H2O <=> CO(2) + NH4(+) + (R)-3-aminoisobutyric acid zwitterion in the intracellular. MNXR55115_i (EC 3.5.1.6), no gene assigned.
- 2 H(+) + L-2-amino-3-oxobutanoate <=> ammonioacetone + CO(2) in the intracellular. R03758 (EC 1.1.1.103), no gene assigned. KEGG R03758.
- H(+) + (3E)-5-oxopent-3-ene-1,2,5-tricarboxylate <=> CO(2) + 2-oxohept-3-enedioate in the intracellular. MNXR7076_i (EC 4.1.1.68), encoded by MetaCyc_GH9V_3874_MONOMER.
- 2 H(+) + urea-1-carboxylate + ADP + phosphate <=> urea + CO(2) + H2O + ATP in the intracellular. MNXR11510_i (EC 6.3.4.6), encoded by MetaCyc_GH9V_3169_MONOMER.
- glycine + a [glycine-cleavage complex H protein] N6-lipoyl-L-lysine <=> a [glycine-cleavage complex H protein] N6-aminomethyldihydrolipoyl-L-lysine + CO(2) in the intracellular. MNXR20389_i (EC 1.4.4.2), no gene assigned.
- precorrin-6B + S-adenosyl-L-methionine <=> precorrin-7: C44H52N4O14 + S-adenosyl-L-homocysteine + CO(2) + 3 H(+) in the intracellular. RXN-13824, encoded by MetaCyc_GH9V_1805_MONOMER or MetaCyc_GH9V_1806_MONOMER.
- H(+) + S-adenosyl-L-homocysteine + cobalt-precorrin-3 <=> S-adenosyl-L-methionine + cobalt-precorrin-2 in the intracellular. MNXR37815_i (EC 2.1.1.151), encoded by MetaCyc_GH9V_1812_MONOMER.
- 4 H(+) + cobalt-precorrin-2 <=> precorrin-2(7-) + Co(2+) in the intracellular. MNXR63613_i (EC 4.99.1.3), encoded by MetaCyc_GH9V_1811_MONOMER.
- S-adenosyl-L-homocysteine + precorrin-2(7-) <=> S-adenosyl-L-methionine + precorrin-1(8-) in the intracellular. MNXR6043_i (EC 2.1.1.107), encoded by MetaCyc_GH9V_1775_MONOMER or MetaCyc_GH9V_4326_MONOMER.
- H(+) + S-adenosyl-L-homocysteine + precorrin-1(8-) <=> S-adenosyl-L-methionine + uroporphyrinogen III(8-) in the intracellular. S-adenosyl-L-methionine:uroporphyrinogen-III C-methyltransferase (EC 2.1.1.107), encoded by MetaCyc_GH9V_1777_MONOMER or MetaCyc_GH9V_1775_MONOMER or MetaCyc_GH9V_4326_MONOMER. KEGG R07237.
- S-adenosyl-L-methionine + peptidyl-glutamate <=> a protein-L-glutamate--O5-methyl-ester + S-adenosyl-L-homocysteine in the intracellular. MNXR61903_i (EC 2.1.1.80), encoded by MetaCyc_GH9V_1953_MONOMER.
- methanol + peptidyl-glutamate <=> a protein-L-glutamate--O5-methyl-ester + H2O in the intracellular. MNXR62022_i (EC 3.1.1.61), encoded by MetaCyc_GH9V_1954_MONOMER.
- H(+) + S-adenosyl-L-homocysteine + tRNA containing 5-methylaminomethyl-2-thiouridylate <=> S-adenosyl-L-methionine + a tRNA containing 5-aminomethyl-2-thiouridine in the intracellular. S-adenosyl-L-methionine:tRNA 5-methylaminomethyl-2-thiouridine methyltransferase (EC 2.1.1.61), encoded by MetaCyc_GH9V_2710_MONOMER. KEGG R00601.
- S-adenosyl-L-homocysteine + cobalt-precorrin-5A <=> S-adenosyl-L-methionine + cobalt-precorrin-4 in the intracellular. MNXR37817_i (EC 2.1.1.133), encoded by MetaCyc_GH9V_1807_MONOMER.